Alanine, aspartate and glutamate metabolism in Rhodomicrobium vannielii (strain ATCC 17100 / ATH 3.1.1 / DSM 162 / LMG 4299)
Subsystem of Path2Models BMID000000140294, a genome-scale metabolic model of Rhodomicrobium vannielii (strain ATCC 17100 / ATH 3.1.1 / DSM 162 / LMG 4299). It holds 27 reactions and 47 genes.
The model assigns no subsystems; reactions are grouped by the KEGG pathway of their KEGG reaction, so a group may be only a fragment of its pathway. Arrows are two-way because the pipeline did not curate directions.

1. 5-phosphoribosylamine:diphosphate phospho-alpha-D-ribosyltransferase (glutamate-amidating) (MNXR55597_i), EC 2.4.2.14
   H2O + L-glutamine zwitterion + 5-phosphoribosyl diphosphate ⇌ diphosphate(3-) + 5-phosphonato-D-ribosylaminium(1-) + L-glutamate  (intracellular)
   Genes: Rvan_0948 or MetaCyc_GHZT_962_MONOMER

2. hydrogen-carbonate:L-glutamine amido-ligase (ADP-forming, carbamate-phosphorylating) (MNXR33037_i), EC 6.3.5.5
   H2O + 2 ATP + L-glutamine zwitterion + bicarbonate ⇌ 2 H(+) + carbamoyl phosphate(2-) + 2 ADP + L-glutamate + phosphate  (intracellular)
   Genes: Rvan_2163 or Rvan_3501 or MetaCyc_GHZT_709_MONOMER or MetaCyc_GHZT_2193_MONOMER or MetaCyc_GHZT_2622_MONOMER or MetaCyc_GHZT_3494_MONOMER or MetaCyc_GHZT_3548_MONOMER

3. carbamoyl-phosphate:L-aspartate carbamoyltransferase (MNXR856_i), EC 2.1.3.2
   H(+) + N-carbamoyl-L-aspartate(2-) + phosphate ⇌ carbamoyl phosphate(2-) + L-aspartate(1-)  (intracellular)
   Genes: MetaCyc_GHZT_2193_MONOMER

4. IMP:L-aspartate ligase (GDP-forming) (MNXR54990_i), EC 6.3.4.4
   H(+) + IMP(2-) + L-aspartate(1-) + GTP ⇌ 2 H(+) + GDP(2-) + N(6)-(1,2-dicarboxylatoethyl)-AMP(4-) + phosphate  (intracellular)
   Genes: Rvan_0101 or MetaCyc_GHZT_102_MONOMER

5. N6-(1,2-dicarboxyethyl)AMP AMP-lyase (fumarate-forming) (MNXR514_i), EC 4.3.2.2
   AMP + fumarate(2-) ⇌ N(6)-(1,2-dicarboxylatoethyl)-AMP(4-)  (intracellular)
   Genes: Rvan_0809 or MetaCyc_GHZT_818_MONOMER

6. L-aspartate:L-glutamine amido-ligase (AMP-forming) (MNXR33036_i), EC 6.3.5.4
   H2O + ATP + L-glutamine zwitterion + L-aspartate(1-) ⇌ H(+) + diphosphate(3-) + AMP + L-asparagine zwitterion + L-glutamate  (intracellular)
   Genes: Rvan_0413 or Rvan_3109 or Rvan_1643 or Rvan_1644 or MetaCyc_GHZT_3151_MONOMER or MetaCyc_GHZT_406_MONOMER or MetaCyc_GHZT_415_MONOMER

7. L-aspartate:ammonia ligase (AMP-forming) (MNXR844_i), EC 6.3.1.1, 6.3.5.4
   H(+) + diphosphate(3-) + AMP + L-asparagine zwitterion ⇌ NH4(+) + ATP + L-aspartate(1-)  (intracellular)
   Genes: Rvan_0413 or Rvan_3109 or MetaCyc_GHZT_3151_MONOMER or MetaCyc_GHZT_406_MONOMER or MetaCyc_GHZT_415_MONOMER

8. L-Aspartic acid:oxygen oxidoreductase (deaminating) (MNXR863_i), EC 1.4.3.15, 1.4.3.16, 1.4.3.2
   H2O + dioxygen + L-aspartate(1-) ⇌ NH4(+) + hydrogen peroxide + oxaloacetate  (intracellular)
   Genes: Rvan_0262

9. L-glutamate:NAD+ oxidoreductase (deaminating) (MNXR32818_i), EC 1.4.1.2, 1.4.1.3, 1.4.1.4
   H2O + NAD(+) + L-glutamate ⇌ H(+) + NADH(2-) + NH4(+) + 2-oxoglutarate  (intracellular)
   Genes: Rvan_0350 or Rvan_1278 or Rvan_1643 or Rvan_1644 or MetaCyc_GHZT_353_MONOMER

10. L-Aspartate:2-oxoglutarate aminotransferase (MNXR32641_i), EC 2.6.1.1
   oxaloacetate + L-glutamate ⇌ 2-oxoglutarate + L-aspartate(1-)  (intracellular)
   Genes: Rvan_1278 or MetaCyc_GHZT_3471_MONOMER

11. L-Glutamate:NADP+ oxidoreductase (transaminating) (MNXR31609_i), EC 1.4.1.13
   H(+) + 2-oxoglutarate + L-glutamine zwitterion + NADPH ⇌ NADP(+) + 2 L-glutamate  (intracellular)
   Genes: Rvan_1643 or Rvan_1644 or Rvan_0350 or Rvan_1278 or Rvan_0413 or Rvan_3109 or MetaCyc_GHZT_1668_MONOMER

12. L-glutamate:NAD+ oxidoreductase (transaminating) (MNXR31608_i), EC 1.4.1.14
   H(+) + NADH(2-) + 2-oxoglutarate + L-glutamine zwitterion ⇌ NAD(+) + 2 L-glutamate  (intracellular)
   Genes: Rvan_1643 or Rvan_1644 or Rvan_0350 or Rvan_1278 or Rvan_0413 or Rvan_3109 or MetaCyc_GHZT_1668_MONOMER

13. L-glutamate 1-carboxy-lyase (4-aminobutanoate-forming) (MNXR31600_i), EC 4.1.1.15, 4.1.1.19
   H(+) + L-glutamate ⇌ CO(2) + 4-aminobutanoate  (intracellular)
   Genes: Rvan_3416

14. 4-aminobutanoate:2-oxoglutarate aminotransferase (MNXR30569_i), EC 2.6.1.19
   4-oxobutanoate + L-glutamate ⇌ 4-aminobutanoate + 2-oxoglutarate  (intracellular)
   Genes: MetaCyc_GHZT_3130_MONOMER

15. L-Glutamate:NADP+ oxidoreductase (deaminating) (MNXR33333_i), EC 1.4.1.13, 1.4.1.2, 1.4.1.3, 1.4.1.4
   H2O + NADP(+) + L-glutamate ⇌ H(+) + NH4(+) + 2-oxoglutarate + NADPH  (intracellular)
   Genes: Rvan_0350 or Rvan_1278 or Rvan_1643 or Rvan_1644 or MetaCyc_GHZT_1668_MONOMER

16. L-Alanine:2-oxoglutarate aminotransferase (MNXR32635_i), EC 2.6.1.2
   pyruvate + L-glutamate ⇌ 2-oxoglutarate + L-alanine zwitterion  (intracellular)
   Genes: Rvan_1278

17. L-Glutamate:ammonia ligase (ADP-forming) (MNXR32767_i), EC 6.3.1.2
   H(+) + L-glutamine zwitterion + ADP + phosphate ⇌ NH4(+) + ATP + L-glutamate  (intracellular)
   Genes: Rvan_0546 or Rvan_2157 or MetaCyc_GHZT_550_MONOMER or MetaCyc_GHZT_2187_MONOMER

18. (S)-1-pyrroline-5-carboxylate:NAD+ oxidoreductase (MNXR32068_i), EC 1.5.1.-, 1.5.1.12
   2 H2O + (S)-1-pyrroline-5-carboxylate + NAD(+) ⇌ H(+) + NADH(2-) + L-glutamate  (intracellular)
   Genes: Rvan_1188

19. (S)-1-pyrroline-5-carboxylate:NADP+ oxidoreductase (MNXR32829_i), EC 1.5.1.12
   2 H2O + (S)-1-pyrroline-5-carboxylate + NADP(+) ⇌ H(+) + NADPH + L-glutamate  (intracellular)
   Genes: Rvan_1188 or MetaCyc_GHZT_1203_MONOMER

20. L-glutamine:D-fructose-6-phosphate isomerase (deaminating) (MNXR37162_i), EC 2.6.1.16
   L-glutamine zwitterion + beta-D-fructofuranose 6-phosphate(2-) ⇌ 2-ammonio-2-deoxy-D-glucopyranose 6-phosphate(1-) + L-glutamate  (intracellular)
   Genes: Rvan_0792 or Rvan_3459 or Rvan_0763 or MetaCyc_GHZT_801_MONOMER or MetaCyc_GHZT_3506_MONOMER

21. L-Glutamine amidohydrolase (MNXR32746_i), EC 1.4.1.13, 1.4.7.1, 3.5.1.2, 3.5.1.38, 4.3.3.6, 6.3.5.4, 6.3.5.5
   H2O + L-glutamine zwitterion ⇌ NH4(+) + L-glutamate  (intracellular)
   Genes: Rvan_0546 or Rvan_2157 or MetaCyc_GHZT_709_MONOMER or MetaCyc_GHZT_1668_MONOMER or MetaCyc_GHZT_2193_MONOMER or MetaCyc_GHZT_2622_MONOMER or MetaCyc_GHZT_3151_MONOMER or MetaCyc_GHZT_3494_MONOMER or MetaCyc_GHZT_3548_MONOMER or MetaCyc_GHZT_406_MONOMER or MetaCyc_GHZT_415_MONOMER or MetaCyc_GHZT_1669_MONOMER

22. L-Asparagine amidohydrolase (MNXR842_i), EC 3.5.1.1, 3.5.1.38, 3.5.5.4
   NH4(+) + L-aspartate(1-) ⇌ L-asparagine zwitterion + H2O  (intracellular)
   Genes: Rvan_0413 or Rvan_3109

23. Carbon-dioxide:ammonia ligase (ADP-forming,carbamate-phosphorylating) (MNXR6370_i), EC 6.3.4.16
   3 H(+) + carbamoyl phosphate(2-) + 2 ADP + phosphate ⇌ CO(2) + NH4(+) + H2O + 2 ATP  (intracellular)
   Genes: MetaCyc_GHZT_2193_MONOMER or MetaCyc_GHZT_3548_MONOMER

24. Succinate-semialdehyde:NAD+ oxidoreductase (MNXR4909_i), EC 1.2.1.16, 1.2.1.24
   2 H(+) + NADH(2-) + succinate(2-) ⇌ 4-oxobutanoate + H2O + NAD(+)  (intracellular)
   Genes: Rvan_2331 or Rvan_2423

25. Succinate-semialdehyde:NADP+ oxidoreductase (MNXR4910_i), EC 1.2.1.16, 1.2.1.79
   2 H(+) + succinate(2-) + NADPH ⇌ 4-oxobutanoate + H2O + NADP(+)  (intracellular)
   Genes: Rvan_2331 or Rvan_2423 or MetaCyc_GHZT_2368_MONOMER

26. L-Citrulline:L-aspartate ligase (AMP-forming) (MNXR783_i), EC 6.3.4.5
   H(+) + diphosphate(3-) + AMP + (N(omega)-L-arginino)succinate(1-) ⇌ L-citrulline zwitterion + ATP + L-aspartate(1-)  (intracellular)
   Genes: Rvan_3205 or MetaCyc_GHZT_3249_MONOMER

27. 2-(Nomega-L-arginino)succinate arginine-lyase (fumarate-forming) (MNXR782_i), EC 4.3.2.1
   L-argininium(1+) + fumarate(2-) ⇌ (N(omega)-L-arginino)succinate(1-)  (intracellular)
   Genes: Rvan_2409 or MetaCyc_GHZT_2447_MONOMER